Porphyrin and chlorophyll metabolism in Bifidobacterium longum
Subsystem of Bifidobacterium_longum_MODEL (pavan-kumar-s/community_modelling), a genome-scale metabolic model of Bifidobacterium longum. It holds 12 reactions.
The model file names no subsystems; reactions are grouped by the subsystem or pathway that their identifiers have in BiGG, VMH, KEGG or MetaCyc, so a group may be only a fragment of its pathway.

1. 5-aminolevulinate hydro-lyase (adding 5-aminolevulinate and cyclizing; porphobilinogen-forming) (rxn00029_c0), EC 4.2.1.24
   2 5-Aminolevulinate => 2 H2O + Porphobilinogen + H+  (cytosol)

2. porphobilinogen:(4-[2-carboxyethyl]-3-[carboxymethyl]pyrrol-2-yl)methyltransferase (hydrolysing) (rxn00060_c0), EC 4.3.1.8, 2.5.1.61
   H2O + 4 Porphobilinogen => 4 NH3 + Hydroxymethylbilane  (cytosol)

3. Hydroxymethylbilane hydro-lyase(cyclizing) (rxn02264_c0), EC 4.2.1.75
   Hydroxymethylbilane => H2O + UroporphyrinogenIII  (cytosol)

4. S-Adenosyl-L-methionine:uroporphyrin-III C-methyltransferase (rxn02287_c0), EC 2.1.1.107
   UroporphyrinogenIII + 2 S-Adenosyl-L-methionine => 2 S-Adenosyl-homocysteine + H+ + Precorrin 2  (cytosol)

5. S-Adenosyl-L-methionine:uroporphyrin-III C-methyltransferase (rxn02774_c0), EC 1.3.1.76
   NAD + Precorrin 2 => 2 H+ + NADH + Sirohydrochlorin  (cytosol)

6. S-Adenosyl-L-methionine:uroporphyrin-III C-methyltransferase (rxn02056_c0), EC 4.99.1.4
   Fe2+ + Sirohydrochlorin => 2 H+ + Siroheme  (cytosol)

7. Nicotinate-nucleotide:dimethylbenzimidazole phospho-D-ribosyltransferase (rxn02897_c0), EC 2.4.2.21
   Nicotinate ribonucleotide + Dimethylbenzimidazole => Niacin + alpha-Ribazole 5'-phosphate + H+  (cytosol)

8. alpha-ribazole 5-phosphate phosphatase (rxn03150_c0), EC 3.1.3.73
   H2O + alpha-Ribazole 5'-phosphate => Phosphate + alpha-Ribazole  (cytosol)

9. Adenosylcobalamin 5'-phosphate synthase (rxn03538_c0), EC 2.7.8.26
   Adenosylcobinamide-GDP + alpha-Ribazole => GMP + H+ + Calomide  (cytosol)

10. ATP:cobinamide Cobeta-adenosyltransferase (rxn05029_c0), EC 2.5.1.17
   Cobinamide + ATP + H+ => Triphosphate + Adenosyl cobinamide  (cytosol)

11. Adenosyl cobinamide kinase (rxn03536_c0), EC 2.7.1.156
   Adenosyl cobinamide + ATP => ADP + H+ + Adenosyl cobinamide phosphate  (cytosol)

12. Adenosyl cobinamide phosphate guanyltransferase (rxn03537_c0), EC 2.7.7.62
   Adenosyl cobinamide phosphate + GTP => PPi + Adenosylcobinamide-GDP + H+  (cytosol)